lane122s000515_shovill (franciscozorrilla/soil_auxo): genome-scale metabolic model of an organism or community that the file does not name
File lane122s000515_shovill.xml in the GitHub repository franciscozorrilla/soil_auxo.
Description: This model was built with CarveMe version 1.5.1

The model has 1387 reactions, 949 metabolites and 850 genes. Metabolites by compartment: cytosol 642, extracellular space 178, periplasm 129.
The model file names no subsystems; reactions are grouped by the subsystem or pathway that their identifiers have in BiGG, VMH, KEGG or MetaCyc, so a group may be only a fragment of its pathway.

Subsystems (reactions, genes):
- Exchange and demand reactions: 176, 0
- Transport: 120, 142
- Transport, Inner Membrane: 104, 73
- Nucleotide Salvage Pathway: 86, 44
- Alternate Carbon Metabolism: 81, 67
- Cofactor and Prosthetic Group Biosynthesis: 79, 83
- Transport, Outer Membrane Porin: 78, 1
- Membrane Lipid Metabolism: 36, 16
- Transport, extracellular: 35, 43
- Glycerophospholipid metabolism: 30, 8
- Arginine and proline metabolism: 28, 35
- Amino acids and related molecules: 28, 25
- Inorganic Ion Transport and Metabolism: 26, 12
- Cell Envelope Biosynthesis: 25, 21
- Methionine Metabolism: 23, 16
- Valine, leucine, and isoleucine metabolism: 19, 19
- Purine and Pyrimidine Biosynthesis: 19, 18
- Carbohydrates and related molecules: 19, 15
- Tyrosine, Tryptophan, and Phenylalanine Metabolism: 18, 24
- Glycolysis / Gluconeogenesis: 17, 24
- Murein Recycling: 15, 12
- Nucleotides and nucleic acids: 14, 9
- Lipids: 12, 17
- Cysteine Metabolism: 12, 16
- Folate Metabolism: 11, 11
- Murein Biosynthesis: 11, 7
- Glycine and Serine Metabolism: 10, 10
- Threonine and Lysine Metabolism: 10, 14
- Pentose phosphate pathway: 10, 9
- Transport, Outer Membrane: 9, 1
- Citric Acid Cycle: 9, 14
- Amino Acid Metabolism: 9, 1
- Pyruvate metabolism: 8, 9
- Alanine and Aspartate Metabolism: 8, 9
- Oxidative Phosphorylation: 8, 13
- Nitrogen metabolism: 7, 3
- Coenzymes and prosthetic groups: 6, 6
- Histidine metabolism: 6, 6
- Valine, leucine and isoleucine degradation: 6, 8
- Glutamate metabolism: 6, 8
- Fatty Acid Degradation: 5, 9
- Nucleotide Metabolism: 5, 4
- Lysine metabolism: 5, 2
- Membrane bioenergetics: 5, 12
- Butanoate metabolism: 4, 5
- Reactions with no subsystem: 4, 1
- Pyrimidine metabolism: 4, 3
- Fatty acid synthesis: 4, 10
- Anaplerotic Reactions: 4, 5
- Central Metabolism: 3, 4
- Fructose and mannose metabolism: 3, 2
- Propanoate metabolism: 3, 3
- Glycerolipid metabolism: 3, 4
- Methylglyoxal Metabolism: 3, 3
- Starch and sucrose metabolism: 3, 1
- Transport of unknown mechanism: 3, 0
- Alternate Carbon and Nitrogen source, Amines and Polyamines Metabolism: 3, 0
- Purine metabolism: 3, 3
- Fatty Acid Metabolism: 3, 0
- Fatty acid activation: 3, 4
- Phosphate and sulfur: 3, 2
- Glyoxylate and dicarboxylate metabolism: 3, 3
- Glyoxylate Metabolism: 3, 2
- Carbohydrate Metabolism: 2, 1
- Vitamins and Cofactor Biosynthesis: 2, 2
- 1 2 Propanediol Catabolism: 2, 2
- Sulfur metabolism: 2, 1
- Glycine, serine and threonine metabolism: 2, 2
- Aromatic Compound degradation: 2, 1
- ROS Detoxification: 2, 5
- Riboflavin metabolism: 2, 3
- Alternate Carbon, Ascorbate and Aldarate Metabolism: 2, 0
- Galactose metabolism: 2, 1
- Glutathione metabolism: 2, 2
- Biomass and maintenance functions: 2, 2
- Cofactor and Prosthetic Group Metabolism: 2, 4
- Secondary transporters: 2, 1
- Ubiquinone and other terpenoid-quinone biosynthesis: 1, 1
- Transport, ABC system: 1, 0
- Alternate Carbon, Butanediol Metabolism: 1, 7
- Pyruvate Met: 1, 1
- Purine metabolism (De novo): 1, 2
- Redox Metabolism: 1, 2
- Lysine degradation: 1, 0
- Ubiquinone Biosynthesis: 1, 0
- Urea cycle/amino group metabolism: 1, 1
- ATP-driven transport: 1, 3
- Cellulose Metabolism: 1, 0
- Other function: 1, 1
- Alternate Carbon and Nitrogen source, D Amino acids Metabolism: 1, 0
- Other Amino Acid Metabolism: 1, 1
- Folate biosynthesis: 1, 1
- Energy Metabolism: 1, 3
- Methane metabolism: 1, 2
- Iron uptake and metabolism: 1, 0
- One carbon pool by folate: 1, 1
- Lipid Metabolism: 1, 0
- Putative Transporters: 1, 1
- Alternate Carbon and Nitrogen source, Dipeptide Metabolism: 1, 0
- Calvin cycle/Pentose phosphate pathway: 1, 1
- Cholesterol metabolism: 1, 0
- Terpenoid backbone biosynthesis: 1, 1
- Sulfite metabolism: 1, 0
- ICIT transport: 1, 1
- Fatty acid elongation: 1, 6
- Channel-type facilitator: 1, 6
- Alternate Carbon: 1, 0
- Cysteine and methionine metabolism: 1, 0
- Inositol Metabolism: 1, 1
- Nicotinate and nicotinamide metabolism: 1, 1
- NO3 transport: 1, 0
- Photorespiration/Glyoxylate Degredation: 1, 2
- TCA cycle: 1, 3
- NAD Metabolism: 1, 2
- Raffinose Metabolism: 1, 1
- Nucleotides: 1, 1
- Thiamine metabolism: 1, 1
- Tryptophan metabolism: 1, 2
- Aminosugar metabolism: 1, 1
- Xylan Metabolism: 1, 1

Biomass reaction Biomass reaction: 0.000223 10-Formyltetrahydrofolate + 0.513689 L-Alanine + 0.000223 S-Adenosyl-L-methionine + 0.295792 L-Arginine + 0.241055 L-Asparagine + 0.241055 L-Aspartate + 54.1248 ATP + 0.005205 Calcium + 0.005205 Chloride + 0.000576 Coenzyme A + 0.0001 Co2+ + 0.133508 CTP + 0.000709 Copper + 0.09158 L-Cysteine + 0.026166 DATP + 0.027017 DCTP + 0.027017 DGTP + 0.026166 DTTP + 0.000223 Flavin adenine dinucleotide oxidized + 0.006715 Fe2+ + 0.007808 Iron (Fe3+) + 0.26316 L-Glutamine + 0.26316 L-Glutamate + 0.612638 Glycine + 0.215096 GTP + 48.6015 H2O + 0.094738 L-Histidine + 0.290529 L-Isoleucine + 0.195193 Potassium + 0.450531 L-Leucine + 0.343161 L-Lysine + 0.153686 L-Methionine + 0.008675 Magnesium + 0.000223 5,10-Methylenetetrahydrofolate + 0.000691 Manganese + 0.0001 Menaquinol 8 + 0.001831 Nicotinamide adenine dinucleotide + 0.000447 Nicotinamide adenine dinucleotide phosphate + 0.185265 L-Phenylalanine + 0.221055 L-Proline + 0.000223 Pyridoxal 5'-phosphate + 0.000223 Riboflavin C17H20N4O6 + 0.215792 L-Serine + 0.004338 Sulfate + 0.000223 5,6,7,8-Tetrahydrofolate + 0.000223 Thiamine diphosphate + 0.253687 L-Threonine + 0.056843 L-Tryptophan + 0.137896 L-Tyrosine + 0.1 Undecaprenyl-diphospho-N-acetylmuramoyl-(N-acetylglucosamine)-L-ala-D-glu-meso-2,6-diaminopimeloyl-D-ala-D-ala + 0.144104 UTP + 0.423162 L-Valine + 0.000341 Zinc => 53.95 ADP + 53.95 H+ + 53.9457 Phosphate + 0.773903 Diphosphate